Starch and sucrose metabolism in an organism or community that the file does not name
Subsystem of HOT1A3_Union_gapfill_model_SEED_model (wosnat/HOT1A3-model), a genome-scale metabolic model of an organism or community that the file does not name. It holds 16 reactions and 15 genes.
The model file names no subsystems; reactions are grouped by the subsystem or pathway that their identifiers have in BiGG, VMH, KEGG or MetaCyc, so a group may be only a fragment of its pathway.

reaction | equation | compartment | EC | gene rule | PMID
maltose glucohydrolase | H2O + Maltose => 2 D-Glucose | cytosol_0 | 3.2.1.20 | ACZ81_RS14000 | -
Amylomaltase (maltotetraose) | Maltose + Maltotetraose <=> D-Glucose + Maltopentaose | cytosol_0 | 2.4.1.25, 2.4.1.8, 3.2.1.20 | ACZ81_RS11720 | -
D-Glucoside glucohydrolase | H2O + D-Glucoside <=> D-Glucose + ROH | cytosol_0 | 3.2.1.21 | ACZ81_RS18565 or ACZ81_RS18575 or ACZ81_RS19780 | -
Amylomaltase (maltopentaose) | Maltose + Maltopentaose <=> D-Glucose + Maltohexaose | cytosol_0 | 2.4.1.25, 2.4.1.8, 3.2.1.20 | ACZ81_RS11720 | -
Amylomaltase (maltotriose) | Maltose + Amylotriose <=> D-Glucose + Maltotetraose | cytosol_0 | 2.4.1.25, 2.4.1.8, 3.2.1.20 | ACZ81_RS11720 | -
alpha,alpha-Trehalose glucohydrolase | H2O + TRHL <=> 2 D-Glucose | cytosol_0 | 3.2.1.28 | ACZ81_RS01520 | -
1,4-alpha-D-Glucan:orthophosphate alpha-D-glucosyltransferase | Phosphate + Starch <=> Glucose-1-phosphate + Amylose | cytosol_0 | 2.4.1.1 | ACZ81_RS11720 or ACZ81_RS07425 or ACZ81_RS09840 | -
ATP alpha D glucose 1 phosphate adenylyltransferase | ATP + Glucose-1-phosphate => PPi + ADPglucose | cytosol_0 | 2.7.7.27 | ACZ81_RS08230 | -
ADP glucose Glucose 1 phosphohydrolase | H2O + ADPglucose <=> AMP + 2 H+ + Glucose-1-phosphate | cytosol_0 | 3.6.1.21 | ACZ81_RS19365 | -
3 phospho D glyceroyl phosphate alpha D glucose 1 phosphate 6 phosphotransferase | H+ + Glucose-1-phosphate + 1,3-Bisphospho-D-glycerate <=> 3-Phosphoglycerate + alpha-D-glucose-1,6-biphosphate | cytosol_0 | 2.7.1.106 | ACZ81_RS10020 | -
sucrose phosphate alpha D glucosyltransferase | Phosphate + Sucrose <=> D-Fructose + Glucose-1-phosphate | cytosol_0 | 2.4.1.7 | ACZ81_RS10875 or ACZ81_RS12205 | -
GTP:alpha-D-glucose-1-phosphate guanylyltransferase | GTP + Glucose-1-phosphate => PPi + GDP-glucose | cytosol_0 | 2.7.7.34 | ACZ81_RS09705 | -
cellobiose glucohydrolase | H2O + CELB => 2 beta-D-Glucose | cytosol_0 | 3.2.1.21 | ACZ81_RS18575 or ACZ81_RS18565 or ACZ81_RS19780 | -
UDPglucuronate 4-epimerase | UDPglucuronate <=> UDPgalacturonate | cytosol_0 | 5.1.3.6 | ACZ81_RS13705 | -
cellobiose glucohydrolase | H2O + CELB => 2 D-Glucose | cytosol_0 | 3.2.1.21, 3.2.1.74 | ACZ81_RS19780 or ACZ81_RS18565 or ACZ81_RS18575 | -
cellobiose glucohydrolase | H2O + beta-Cellobiose => 2 beta-D-Glucose | cytosol_0 | 3.2.1.21 | ACZ81_RS18575 or ACZ81_RS18565 or ACZ81_RS19780 | -